A KEGG organism pathway
Organism: Escherichia coli O157:H7 EC4115 (EHEC) (Prokaryotes > Bacteria > Enterobacteria > Escherichia)
The steps and any description are KEGG's general ones. This genome's genes are matched to them by orthology.

## Reaction sequence 1
1) L-Aspartate => 4-Phospho-L-aspartate. ATP + L-Aspartate <=> ADP + 4-Phospho-L-aspartate (R00480, EC 2.7.2.4). Catalysed by aspartate kinase: lysC (ECH74115_5502); bifunctional aspartokinase / homoserine dehydrogenase 1: thrA (ECH74115_0003); bifunctional aspartokinase / homoserine dehydrogenase 2: metL (ECH74115_5400).
2) 4-Phospho-L-aspartate => L-Aspartate 4-semialdehyde. L-Aspartate 4-semialdehyde + Orthophosphate + NADP+ <=> 4-Phospho-L-aspartate + NADPH + H+ (R02291, EC 1.2.1.11). Catalysed by aspartate-semialdehyde dehydrogenase: asd (ECH74115_4745).
3) L-Aspartate 4-semialdehyde => (2S,4S)-4-Hydroxy-2,3,4,5-tetrahydrodipicolinate. L-Aspartate 4-semialdehyde + Pyruvate <=> (2S,4S)-4-Hydroxy-2,3,4,5-tetrahydrodipicolinate + H2O (R10147, EC 4.3.3.7). Catalysed by 4-hydroxy-tetrahydrodipicolinate synthase: dapA (ECH74115_3700).
4) (2S,4S)-4-Hydroxy-2,3,4,5-tetrahydrodipicolinate => 2,3,4,5-Tetrahydrodipicolinate. 2,3,4,5-Tetrahydrodipicolinate + NAD+ + H2O <=> (2S,4S)-4-Hydroxy-2,3,4,5-tetrahydrodipicolinate + NADH + H+ (R04198, EC 1.17.1.8). Catalysed by 4-hydroxy-tetrahydrodipicolinate reductase: dapB (ECH74115_0033). Alternatively: 2,3,4,5-Tetrahydrodipicolinate + NADP+ + H2O <=> (2S,4S)-4-Hydroxy-2,3,4,5-tetrahydrodipicolinate + NADPH + H+ (R04199, EC 1.17.1.8). Catalysed by 4-hydroxy-tetrahydrodipicolinate reductase: dapB.
5) 2,3,4,5-Tetrahydrodipicolinate => N-Succinyl-2-L-amino-6-oxoheptanedioate. Succinyl-CoA + 2,3,4,5-Tetrahydrodipicolinate + H2O <=> CoA + N-Succinyl-2-L-amino-6-oxoheptanedioate (R04365, EC 2.3.1.117). Catalysed by 2,3,4,5-tetrahydropyridine-2,6-dicarboxylate N-succinyltransferase: dapD (ECH74115_0174).
6) N-Succinyl-2-L-amino-6-oxoheptanedioate <=> N-Succinyl-LL-2,6-diaminoheptanedioate. N-Succinyl-LL-2,6-diaminoheptanedioate + 2-Oxoglutarate <=> N-Succinyl-2-L-amino-6-oxoheptanedioate + L-Glutamate (R04475, EC 2.6.1.17). Catalysed by acetylornithine/N-succinyldiaminopimelate aminotransferase: argD (ECH74115_4669).
7) N-Succinyl-LL-2,6-diaminoheptanedioate => LL-2,6-Diaminoheptanedioate. N-Succinyl-LL-2,6-diaminoheptanedioate + H2O <=> Succinate + LL-2,6-Diaminoheptanedioate (R02734, EC 3.5.1.18). Catalysed by succinyl-diaminopimelate desuccinylase: dapE (ECH74115_3693).
8) LL-2,6-Diaminoheptanedioate <=> meso-2,6-Diaminoheptanedioate (R02735, EC 5.1.1.7). Catalysed by diaminopimelate epimerase: dapF (ECH74115_5248).
9) meso-2,6-Diaminoheptanedioate => L-Lysine. meso-2,6-Diaminoheptanedioate <=> L-Lysine + CO2 (R00451, EC 4.1.1.20). Catalysed by diaminopimelate decarboxylase: lysA (ECH74115_4107).

## Further reactions
meso-2,6-Diaminoheptanedioate => UDP-N-acetylmuramoyl-L-alanyl-gamma-D-glutamyl-meso-2,6-diaminopimelate. ATP + UDP-N-acetylmuramoyl-L-alanyl-D-glutamate + meso-2,6-Diaminoheptanedioate <=> ADP + Orthophosphate + UDP-N-acetylmuramoyl-L-alanyl-gamma-D-glutamyl-meso-2,6-diaminopimelate (R02788, EC 6.3.2.13). Catalysed by UDP-N-acetylmuramoyl-L-alanyl-D-glutamate--2,6-diaminopimelate ligase: murE (ECH74115_0093).
UDP-N-acetylmuramoyl-L-alanyl-gamma-D-glutamyl-meso-2,6-diaminopimelate => UDP-N-acetylmuramoyl-L-alanyl-D-glutamyl-6-carboxy-L-lysyl-D-alanyl-D-alanine. ATP + UDP-N-acetylmuramoyl-L-alanyl-gamma-D-glutamyl-meso-2,6-diaminopimelate + D-Alanyl-D-alanine <=> ADP + Orthophosphate + UDP-N-acetylmuramoyl-L-alanyl-D-glutamyl-6-carboxy-L-lysyl-D-alanyl-D-alanine (R04617, EC 6.3.2.10). Catalysed by UDP-N-acetylmuramoyl-tripeptide--D-alanyl-D-alanine ligase: murF (ECH74115_0094).
L-Homoserine <=> L-Aspartate 4-semialdehyde. L-Homoserine + NAD+ <=> L-Aspartate 4-semialdehyde + NADH + H+ (R01773, EC 1.1.1.3). Catalysed by bifunctional aspartokinase / homoserine dehydrogenase 1: thrA; bifunctional aspartokinase / homoserine dehydrogenase 2: metL.
L-Homoserine <=> L-Aspartate 4-semialdehyde. L-Homoserine + NADP+ <=> L-Aspartate 4-semialdehyde + NADPH + H+ (R01775, EC 1.1.1.3). Catalysed by bifunctional aspartokinase / homoserine dehydrogenase 1: thrA; bifunctional aspartokinase / homoserine dehydrogenase 2: metL.

Name of this pathway: Lysine biosynthesis - Escherichia coli O157:H7 EC4115 (EHEC)
KEGG pathway ecf00300
Class: Metabolism > Amino acid metabolism

## Modules complete in this genome
Lysine biosynthesis, succinyl-DAP pathway, aspartate => lysine (M00016)
